Path2Models BMID000000141501: Phosphonate and phosphinate metabolism
Organism: Staphylococcus aureus (strain Mu50 / ATCC 700699)
1 reaction and 1 gene.
The model assigns no subsystems; reactions are grouped by the KEGG pathway of their KEGG reaction, so a group may be only a fragment of its pathway. Arrows are two-way because the pipeline did not curate directions.

- H(+) + CoA + N-acetyl demethylphosphinothricin ⇌ acetyl-CoA(4-) + demethyl-phosphinothricin in the intracellular. acetyl-CoA:demethylphosphinothricin N-acetyltransferase (EC 2.3.1.-), encoded by SAV2529.